Benzoxazinoid biosynthesis in Chlamydia trachomatis serovar G (strain G/11222)
Subsystem of Path2Models BMID000000142437, a genome-scale metabolic model of Chlamydia trachomatis serovar G (strain G/11222). It holds 1 reaction and 2 genes.
The model assigns no subsystems; reactions are grouped by the KEGG pathway of their KEGG reaction, so a group may be only a fragment of its pathway. Arrows are two-way because the pipeline did not curate directions.

- indole + D-glyceraldehyde 3-phosphate ⇌ (1S,2R)-1-C-(indol-3-yl)glycerol 3-phosphate(2-) in the intracellular. (1S,2R)-1-C-(indol-3-yl)glycerol 3-phosphate D-glyceraldehyde-3-phosphate-lyase (EC 4.1.2.8, 4.2.1.20), encoded by G11222_00875 or MetaCyc_GJU4_176_MONOMER. KEGG R02340.

Genes: G11222_00875, MetaCyc_GJU4_176_MONOMER